# Phospholipid Biosynthesis (SMP0465004)

Organism: Escherichia coli O111:H- str. 11128
Category: Metabolite Pathway / Metabolic
Propagated by homology from SMP0001017

## Summary
Phospholipids are membrane components in E. coli. The major phospholipids of E. coli are phosphatidylethanolamine, phosphatidylglycerol, and cardiolipin. All phospholipids contain sn-glycerol-3-phosphate esterified with fatty acids at the sn-1 and sn-2 positions. The reaction starts from a glycerone phosphate (dihydroxyacetone phosphate) produced in glycolysis. The glycerone phosphate is transformed into an sn-glycerol 3-phosphate (glycerol 3 phosphate) by NADPH-driven glycerol-3-phosphate dehydrogenase. sn-Glycerol 3-phosphate is transformed to a 1-acyl-sn-glycerol 3-phosphate (lysophosphatidic acid). This can be achieved by an sn-glycerol-3-phosphate acyltransferase that interacts either with a long-chain acyl-CoA or with an acyl-[acp]. The 1-acyl-sn-glycerol 3-phosphate is transformed into a 1,2-diacyl-sn-glycerol 3-phosphate (phosphatidic acid) through a 1-acylglycerol-3-phosphate O-acyltransferase. This compound is then converted into a CPD-diacylglycerol through a CTP phosphatidate cytididyltransferase. CPD-diacylglycerol can be transformed either into an L-1-phosphatidylserine or an L-1-phosphatidylglycerol-phosphate through a phosphatidylserine synthase or a phosphatidylglycerophosphate synthase, respectively. The L-1-phosphatidylserine transforms into L-1-phosphatidylethanolamine through a phosphatidylserine decarboxylase. On the other hand, L-1-phosphatidylglycerol-phosphate gets transformed into an L-1-phosphatidyl-glycerol through a phosphatidylglycerophosphatase. These 2 products combine to produce a cardiolipin and an ethanolamine. The L-1 phosphatidyl-glycerol can also interact with cardiolipin synthase resulting in a glycerol and a cardiolipin.

## References
PMID 8041620, PMID 9278503, PMID 16738553, PMID 10074094, PMID 6251087, PMID 6997313, PMID 1557036, PMID 2995358, PMID 2002065, PMID 9205837, PMID 3042771, PMID 7610040, PMID 2846511, PMID 8940025, PMID 9097039